Diterpenoid biosynthesis in Zea mays
Subsystem of v1 (niazchebuet/mazie_CH), a genome-scale metabolic model of Zea mays. It holds 42 reactions and 29 genes.
The model file names no subsystems; reactions are grouped by the subsystem or pathway that their identifiers have in BiGG, VMH, KEGG or MetaCyc, so a group may be only a fragment of its pathway.

1. ent-Copalyl-diphosphate lyase
   Geranylgeranyl Diphosphate -> Ent-Copalyl Diphosphate  ( Bundle sheath plastid)
   Genes: an1 or LOC103641248 or LOC103655054 or LOC103641248 or AC218998.2_FGP011 or LOC103641248 or CPPS2 or LOC103641248 or an1 or LOC103655054 or AC218998.2_FGP011 or LOC103655054 or CPPS2 or LOC103655054 or an1 or AC218998.2_FGP011 or CPPS2 or AC218998.2_FGP011 or an1 or CPPS2 or an1

2. ent-Copalyl-diphosphate diphosphate-lyase
   Ent-Copalyl Diphosphate -> Diphosphate + Ent-Kaurene  ( Bundle sheath plastid)
   Genes: LOC103645955

3. ent-Copalyl-diphosphate lyase
   Geranylgeranyl Diphosphate -> Ent-Copalyl Diphosphate  ( Mesophyll plastid)
   Genes: an1 or LOC103641248 or LOC103655054 or LOC103641248 or AC218998.2_FGP011 or LOC103641248 or CPPS2 or LOC103641248 or an1 or LOC103655054 or AC218998.2_FGP011 or LOC103655054 or CPPS2 or LOC103655054 or an1 or AC218998.2_FGP011 or CPPS2 or AC218998.2_FGP011 or an1 or CPPS2 or an1

4. ent-Copalyl-diphosphate diphosphate-lyase
   Ent-Copalyl Diphosphate -> Diphosphate + Ent-Kaurene  ( Mesophyll plastid)
   Genes: LOC103645955

5. (Gibberellin-20),2-oxoglutarate oxygen oxidoreductase (3beta-hydroxylating)
   2-Ketoglutarate + Oxygen + Gibberellin A20 -> Suc + CO2 + Gibberellin A1  ( Mesophyll cytosol)
   Genes: LOC100276935 or ga3ox2 or LOC100276935 or Dwarf1 or LOC100276935 or LOC107521947 or LOC100276935 or LOC100217010 or LOC100276935 or AC203966.5_FGP005 or ga3ox2 or Dwarf1 or ga3ox2 or LOC107521947 or ga3ox2 or LOC100217010 or ga3ox2 or AC203966.5_FGP005 or Dwarf1 or LOC107521947 or Dwarf1 or LOC100217010 or Dwarf1 or AC203966.5_FGP005 or LOC107521947 or LOC100217010 or LOC107521947 or AC203966.5_FGP005 or LOC100217010 or AC203966.5_FGP005

6. (Gibberellin-1),2-oxoglutarate oxygen oxidoreductase (2beta-hydroxylating)
   2-Ketoglutarate + Oxygen + Gibberellin A1 -> Suc + CO2 + Gibberellin A8  ( Mesophyll cytosol)
   Genes: LOC103651195

7. (gibberellin-1),2-oxoglutarate oxygen oxidoreductase (2beta-hydroxylating)
   2-Ketoglutarate + Oxygen + Gibberellin A20 -> Suc + CO2 + Gibberellin A29  ( Mesophyll cytosol)
   Genes: LOC103651195

8. (gibberellin-44),2-oxoglutarate oxygen oxidoreductase
   2-Ketoglutarate + Oxygen + Gibberellin A53 -> Suc + CO2 + Gibberellin A44 Diacid  ( Mesophyll cytosol)
   Genes: AC203966.5_FG005

9. (Gibberellin-44),2-oxoglutarate oxygen oxidoreductase
   2-Ketoglutarate + Oxygen + Gibberellin A44 Diacid -> H2O + Suc + CO2 + Gibberellin A19  ( Mesophyll cytosol)
   Genes: LOC100192575 or LOC103631860 or LOC100192575 or LOC100217010 or LOC100192575 or AC203966.5_FGP005 or LOC103631860 or LOC100217010 or LOC103631860 or AC203966.5_FGP005 or LOC100217010 or AC203966.5_FGP005

10. ent-kaur-16-ene,NADPH oxygen oxidoreductase (hydroxylating)
   Oxygen + H+ + NADPH + Ent-Kaurene -> H2O + NADP + Ent-Kaur-16-En-19-Ol  ( Mesophyll cytosol)
   Genes: LOC100274015

11. ent-Kaur-16-ene,NADPH:oxygen oxidoreductase (hydroxylating)
   Oxygen + H+ + NADPH + Ent-Kaur-16-En-19-Ol -> 2 H2O + NADP + Ent-Kaur-16-En-19-Al  ( Mesophyll cytosol)
   Genes: LOC100274015

12. ent-Kaur-16-ene,NADPH:oxygen oxidoreductase (hydroxylating)
   Oxygen + NADPH + Ent-Kaur-16-En-19-Al -> H2O + NADP + Kaur-16-En-18-Oic Acid  ( Mesophyll cytosol)
   Genes: LOC100274015

13. ent-Kaur-16-en-19-oate,NADPH oxygen oxidoreductase (hydroxylating)
   Oxygen + H+ + NADPH + Kaur-16-En-18-Oic Acid -> H2O + NADP + Ent-7Alpha-Hydroxykaur-16-En-19-Oic Acid  ( Mesophyll cytosol)
   Genes: LOC103639316

14. ent-Kaur-16-en-19-oate,NADPH:oxygen oxidoreductase (hydroxylating)
   Oxygen + H+ + NADPH + Ent-7Alpha-Hydroxykaur-16-En-19-Oic Acid -> 2 H2O + NADP + Gibberellin A12 Aldehyde  ( Mesophyll cytosol)
   Genes: LOC103639316

15. ent-Kaur-16-en-19-oate,NADPH:oxygen oxidoreductase (hydroxylating)
   Oxygen + NADPH + Gibberellin A12 Aldehyde -> H2O + NADP + Gibberellin A12  ( Mesophyll cytosol)
   Genes: LOC103639316

16. Acetyl-CoA taxa-4(20),11-dien-5alpha-ol O-acetyltransferase
   Acetyl-CoA + Taxa-4(20),11(12)-Dien-5Alpha-Ol <-> CoA + Taxa-4(20),11(12)-Dien-5Alpha-Yl Acetate  ( Bundle sheath cytosol)
   Genes: LOC100285022

17. Taxa-4(20),11-dien-5alpha-yl acetate,NADPH oxygen oxidoreductase (10beta-hydroxylating)
   Oxygen + H+ + NADPH + Taxa-4(20),11(12)-Dien-5Alpha-Yl Acetate <-> H2O + NADP + 10-Beta-Hydroxytaxa-42011-Dien-5-Alph  ( Bundle sheath cytosol)
   Genes: LOC100281925

18. Acetyl-CoA taxa-4(20),11-dien-5alpha-ol O-acetyltransferase
   Acetyl-CoA + Taxa-4(20),11(12)-Dien-5Alpha-Ol <-> CoA + Taxa-4(20),11(12)-Dien-5Alpha-Yl Acetate  ( Mesophyll cytosol)
   Genes: LOC100285022

19. Taxa-4(20),11-dien-5alpha-yl acetate,NADPH oxygen oxidoreductase (10beta-hydroxylating)
   Oxygen + H+ + NADPH + Taxa-4(20),11(12)-Dien-5Alpha-Yl Acetate <-> H2O + NADP + 10-Beta-Hydroxytaxa-42011-Dien-5-Alph  ( Mesophyll cytosol)
   Genes: LOC100281925

20. Taxa-4(20),11-dien-5alpha-ol,NADPH oxygen oxidoreductase (13alpha-hyroxylating)
   Oxygen + H+ + NADPH + Taxa-4(20),11(12)-Dien-5Alpha-Ol <-> H2O + NADP + Taxa-4(20),11(12)-Dien-5Alpha,13Alpha-Diol  ( Bundle sheath cytosol)
   Genes: LOC100281774

21. Taxa-4(20),11-dien-5alpha-ol,NADPH oxygen oxidoreductase (13alpha-hyroxylating)
   Oxygen + H+ + NADPH + Taxa-4(20),11(12)-Dien-5Alpha-Ol <-> H2O + NADP + Taxa-4(20),11(12)-Dien-5Alpha,13Alpha-Diol  ( Mesophyll cytosol)
   Genes: LOC100281774

22. Acetyl-CoA taxan-10beta-ol O-transferase
   Acetyl-CoA + 10-Deacetylbaccatin Iii <-> CoA + Baccatin Iii  ( Bundle sheath cytosol)
   Genes: LOC100191290 or LOC100284805 or LOC100191290 or LOC100286158 or LOC100191290 or LOC103653280 or LOC100191290 or LOC100285016 or LOC100284805 or LOC100286158 or LOC100284805 or LOC103653280 or LOC100284805 or LOC100285016 or LOC100286158 or LOC103653280 or LOC100286158 or LOC100285016 or LOC103653280 or LOC100285016

23. Acetyl-CoA taxan-10beta-ol O-transferase
   Acetyl-CoA + 10-Deacetylbaccatin Iii <-> CoA + Baccatin Iii  ( Mesophyll cytosol)
   Genes: LOC100191290 or LOC100284805 or LOC100191290 or LOC100286158 or LOC100191290 or LOC103653280 or LOC100191290 or LOC100285016 or LOC100284805 or LOC100286158 or LOC100284805 or LOC103653280 or LOC100284805 or LOC100285016 or LOC100286158 or LOC103653280 or LOC100286158 or LOC100285016 or LOC103653280 or LOC100285016

24. (gibberellin-44),2-oxoglutarate oxygen oxidoreductase
   Oxygen + 2-Ketoglutarate + Gibberellin A12 -> CO2 + Suc + Gibberellin A15 Open Lactone  ( Bundle sheath mitochondria)
   Genes: AC203966.5_FG005

25. (gibberellin-44),2-oxoglutarate:oxygen oxidoreductase
   Oxygen + 2-Ketoglutarate + Gibberellin A15 Open Lactone -> H2O + CO2 + Suc + Gibberellin A24  ( Bundle sheath mitochondria)
   Genes: AC203966.5_FG005

26. (gibberellin-44),2-oxoglutarate:oxygen oxidoreductase
   Gibberellin A24 -> CO2 + Gibberellin A9  ( Bundle sheath mitochondria)
   Genes: AC203966.5_FG005

27. (gibberellin-44),2-oxoglutarate oxygen oxidoreductase
   Oxygen + 2-Ketoglutarate + Gibberellin A12 -> CO2 + Suc + Gibberellin A15 Open Lactone  ( Bundle sheath plastid)
   Genes: AC203966.5_FG005

28. (gibberellin-44),2-oxoglutarate:oxygen oxidoreductase
   Oxygen + 2-Ketoglutarate + Gibberellin A15 Open Lactone -> H2O + CO2 + Suc + Gibberellin A24  ( Bundle sheath plastid)
   Genes: AC203966.5_FG005

29. (gibberellin-44),2-oxoglutarate:oxygen oxidoreductase
   Gibberellin A24 -> CO2 + Gibberellin A9  ( Bundle sheath plastid)
   Genes: AC203966.5_FG005

30. (gibberellin-44),2-oxoglutarate oxygen oxidoreductase
   Oxygen + 2-Ketoglutarate + Gibberellin A12 -> CO2 + Suc + Gibberellin A15 Open Lactone  ( Bundle Sheath Peroxisome)
   Genes: AC203966.5_FG005

31. (gibberellin-44),2-oxoglutarate:oxygen oxidoreductase
   Oxygen + 2-Ketoglutarate + Gibberellin A15 Open Lactone -> H2O + CO2 + Suc + Gibberellin A24  ( Bundle Sheath Peroxisome)
   Genes: AC203966.5_FG005

32. (gibberellin-44),2-oxoglutarate:oxygen oxidoreductase
   Gibberellin A24 -> CO2 + Gibberellin A9  ( Bundle Sheath Peroxisome)
   Genes: AC203966.5_FG005

33. (gibberellin-44),2-oxoglutarate oxygen oxidoreductase
   Oxygen + 2-Ketoglutarate + Gibberellin A12 -> CO2 + Suc + Gibberellin A15 Open Lactone  ( Mesophyll mitochondria)
   Genes: AC203966.5_FG005

34. (gibberellin-44),2-oxoglutarate:oxygen oxidoreductase
   Oxygen + 2-Ketoglutarate + Gibberellin A15 Open Lactone -> H2O + CO2 + Suc + Gibberellin A24  ( Mesophyll mitochondria)
   Genes: AC203966.5_FG005

35. (gibberellin-44),2-oxoglutarate:oxygen oxidoreductase
   Gibberellin A24 -> CO2 + Gibberellin A9  ( Mesophyll mitochondria)
   Genes: AC203966.5_FG005

36. (gibberellin-44),2-oxoglutarate oxygen oxidoreductase
   Oxygen + 2-Ketoglutarate + Gibberellin A12 -> CO2 + Suc + Gibberellin A15 Open Lactone  ( Mesophyll plastid)
   Genes: AC203966.5_FG005

37. (gibberellin-44),2-oxoglutarate:oxygen oxidoreductase
   Oxygen + 2-Ketoglutarate + Gibberellin A15 Open Lactone -> H2O + CO2 + Suc + Gibberellin A24  ( Mesophyll plastid)
   Genes: AC203966.5_FG005

38. (gibberellin-44),2-oxoglutarate:oxygen oxidoreductase
   Gibberellin A24 -> CO2 + Gibberellin A9  ( Mesophyll plastid)
   Genes: AC203966.5_FG005

39. (gibberellin-1),2-oxoglutarate oxygen oxidoreductase (2beta-hydroxylating)
   2-Ketoglutarate + Oxygen + Gibberellin A9 -> Suc + CO2 + Gibberellin A51  ( Mesophyll cytosol)
   Genes: LOC103651195

40. (gibberellin-1),2-oxoglutarate:oxygen oxidoreductase
   2-Ketoglutarate + Oxygen + Gibberellin A4 -> Suc + CO2 + Gibberellin A34  ( Mesophyll cytosol)
   Genes: LOC103651195

41. benzoyl-CoA 3'-N-debenzoyltaxol 3'-N-benzoyltransferase
   Benzoylcoa + 3'-N-Debenzoyltaxol <-> CoA + Paclitaxel  ( Bundle sheath cytosol)
   Genes: LOC100284134 or LOC100284721 or LOC100284134 or LOC100286046 or LOC100284721 or LOC100286046

42. benzoyl-CoA 3'-N-debenzoyltaxol 3'-N-benzoyltransferase
   Benzoylcoa + 3'-N-Debenzoyltaxol <-> CoA + Paclitaxel  ( Mesophyll cytosol)
   Genes: LOC100284134 or LOC100284721 or LOC100284134 or LOC100286046 or LOC100284721 or LOC100286046